One subsystem of AGORA2 Klebsiella sp M5al, a genome-scale metabolic model of Klebsiella sp M5al, version 2.01: 27 reactions and 27 genes.
Reactions are grouped by the subsystem they have in other AGORA2 strains.

reaction | equation | compartment | EC | gene rule | PMID
2-Hydroxy-3-keto-5-methylthiopentenyl-1-phosphate isomerase | 2-Hydroxy-3-keto-5-methylthiopentenyl-1-phosphate → 2,3-diketo-5-methylthio-1-phosphopentane | cytoplasm | 5.3.2.5 | Klebsiella_sp_M5al__.RAST.CDS.1551 | -
Acireductone Synthase (Homo Sapiens) | 2,3-diketo-5-methylthio-1-phosphopentane + H2O → 1,2-Dihydroxy-5-(Methylthio)Pent-1-En-3-One + H+ + phosphate | cytoplasm | - | Klebsiella_sp_M5al__.RAST.CDS.1551 | -
Acireductone Dixoygenase 1 (Homo Sapiens) | 1,2-Dihydroxy-5-(Methylthio)Pent-1-En-3-One + O2 → 2-keto-4-methylthiobutyrate + Formate + H+ | cytoplasm | - | Klebsiella_sp_M5al__.RAST.CDS.1550 | -
2-keto-4-methylthiobutyrate transamination | 2-keto-4-methylthiobutyrate + L-glutamate → 2-Oxoglutarate + L-methionine | cytoplasm | 2.6.1.5, 2.6.1.57 | Klebsiella_sp_M5al__.RAST.CDS.1552 | -
Methionine Adenosyltransferase | ATP + H2O + L-methionine → S-Adenosyl-L-methionine + phosphate + Diphosphate | cytoplasm | 2.5.1.6 | Klebsiella_sp_M5al__.RAST.CDS.4816 | -
Methyltransferase | 5 Methyltetrahydropteroyltri L glutamate + S-Adenosyl-L-homocysteine + H+ ⇌ S-Adenosyl-L-methionine + Tetrahydropteroyltri L glutamate | cytoplasm | 2.1.1.- | Klebsiella_sp_M5al__.RAST.CDS.240 or Klebsiella_sp_M5al__.RAST.CDS.3065 | -
homocysteine S-methyltransferase | S-Adenosyl-L-methionine + L-homocysteine → S-Adenosyl-L-homocysteine + H+ + L-methionine | cytoplasm | 2.1.1.10 | Klebsiella_sp_M5al__.RAST.CDS.1174 | -
Adenosylhomocysteinase | S-Adenosyl-L-homocysteine + H2O ⇌ Adenosine + L-homocysteine | cytoplasm | 3.3.1.1 | Klebsiella_sp_M5al__.RAST.CDS.3753 | -
Cystathionine Beta-Synthase | L-homocysteine + L-serine → L-cystathionine + H2O | cytoplasm | 4.2.1.22 | Klebsiella_sp_M5al__.RAST.CDS.4847 | -
Cystathionine G-Lyase | L-cystathionine + H2O → 2-Oxobutanoate + L-cysteine + Ammonium | cytoplasm | 4.4.1.1 | Klebsiella_sp_M5al__.RAST.CDS.4848 or Klebsiella_sp_M5al__.RAST.CDS.3351 | -
O-succinylhomoserine lyase (elimination), reversible | H2O + O-Succinyl-L-homoserine ⇌ 2-Oxobutanoate + H+ + Ammonium + Succinate | cytoplasm | 4.2.99.9 | Klebsiella_sp_M5al__.RAST.CDS.153 | -
O-succinylhomoserine lyase reversible | L-cysteine + O-Succinyl-L-homoserine ⇌ L-cystathionine + H+ + Succinate | cytoplasm | 4.2.99.9 | Klebsiella_sp_M5al__.RAST.CDS.153 | -
cystathionine b-lyase | L-cystathionine + H2O → L-homocysteine + Ammonium + Pyruvate | cytoplasm | 4.4.1.8 | Klebsiella_sp_M5al__.RAST.CDS.4864 | -
Homocysteine Methyltransferase | L-homocysteine + S-Methyl-L-methionine → H+ + 2 L-methionine | cytoplasm | 2.1.1.10 | Klebsiella_sp_M5al__.RAST.CDS.1174 | -
L-methionine-S-oxide reductase, reversible | L-Methionine Sulfoxide + Reduced thioredoxin ⇌ H2O + L-methionine + Oxidized thioredoxin | cytoplasm | 1.8.4.13, 1.8.4.14 | Klebsiella_sp_M5al__.RAST.CDS.520 | -
5-MethyltetrahydrofolateL-homocysteine S-methyltransferase | 5-Methyltetrahydrofolate + L-homocysteine ⇌ H+ + L-methionine + 5,6,7,8-Tetrahydrofolate | cytoplasm | 2.1.1.13 | Klebsiella_sp_M5al__.RAST.CDS.306 | -
cysteine synthase (Thiosulfate) | O-Acetyl-L-serine + Reduced thioredoxin + thiosulfate(2-) ⇌ Acetate + L-cysteine + H+ + Sulfite + Oxidized thioredoxin | cytoplasm | 2.5.1.47 | Klebsiella_sp_M5al__.RAST.CDS.4140 | -
Cysteine Desulfhydrase | L-cysteine + H2O → Hydrogen sulfide + Ammonium + Pyruvate | cytoplasm | 4.4.1.1 | Klebsiella_sp_M5al__.RAST.CDS.3351 or Klebsiella_sp_M5al__.RAST.CDS.4848 or Klebsiella_sp_M5al__.RAST.CDS.4864 | -
cysteine synthase | O-Acetyl-L-serine + Hydrogen sulfide → Acetate + L-cysteine + H+ | cytoplasm | 2.5.1.47 | Klebsiella_sp_M5al__.RAST.CDS.4140 or Klebsiella_sp_M5al__.RAST.CDS.4149 or Klebsiella_sp_M5al__.RAST.CDS.1284 | -
O-Acetyl-L-homoserine succinate-lyase (adding cysteine) | O-Acetyl-L-homoserine + L-cysteine → Acetate + L-cystathionine + H+ | cytoplasm | 2.5.1.48 | Klebsiella_sp_M5al__.RAST.CDS.153 | -
5 methyltetrahydropteroyltriglutamate homocysteine S methyltransferase | 5 Methyltetrahydropteroyltri L glutamate + L-homocysteine → L-methionine + Tetrahydropteroyltri L glutamate | cytoplasm | 2.1.1.14 | Klebsiella_sp_M5al__.RAST.CDS.240 or Klebsiella_sp_M5al__.RAST.CDS.3065 | -
S-adenosylhomocysteine nucleosidase reversible | S-Adenosyl-L-homocysteine + H2O ⇌ Adenine + S-Ribosyl-L-homocysteine | cytoplasm | 3.2.2.9 | Klebsiella_sp_M5al__.RAST.CDS.1006 and Klebsiella_sp_M5al__.RAST.CDS.1006 | -
S-ribosylhomocysteine cleavage enzyme | S-Ribosyl-L-homocysteine → 4,5-dihydroxy-2,3-pentanedione + L-homocysteine | cytoplasm | 4.4.1.21 | Klebsiella_sp_M5al__.RAST.CDS.4425 | -
homoserine O-succinyltransferase | L-homoserine + Succinyl-CoA → CoA + O-Succinyl-L-homoserine | cytoplasm | 2.3.1.46 | Klebsiella_sp_M5al__.RAST.CDS.300 | -
RE3009C | Phosphoadenosine phosphosulfate + Reduced thioredoxin → 2 H+ + adenosine 3,5-bismonophosphate(4-) + Sulfite + Oxidized thioredoxin | cytoplasm | - | Klebsiella_sp_M5al__.RAST.CDS.4551 and unknown gene | -
Serine acetyltransferase (EC 2.3.1.30) | Acetyl-CoA + L-serine → O-Acetyl-L-serine + CoA | cytoplasm | 2.3.1.30 | Klebsiella_sp_M5al__.RAST.CDS.5436 or Klebsiella_sp_M5al__.RAST.CDS.1077 | -
L-Serine Ammonia-Lyase Ec:4.3.1.17 | L-serine → Ammonium + Pyruvate | cytoplasm | 4.3.1.17 | (Klebsiella_sp_M5al__.RAST.CDS.2874 or Klebsiella_sp_M5al__.RAST.CDS.3582 or Klebsiella_sp_M5al__.RAST.CDS.4576) and (Klebsiella_sp_M5al__.RAST.CDS.4576 or Klebsiella_sp_M5al__.RAST.CDS.3582 or Klebsiella_sp_M5al__.RAST.CDS.2874) | -

Subsystem: Methionine and cysteine metabolism